One subsystem of KBase model GCF_000734015.1, a genome-scale metabolic model of Thermodesulfobacterium commune DSM 2178: 20 reactions and 9 genes.
The model file names no subsystems; reactions are grouped by the subsystem or pathway that their identifiers have in BiGG, VMH, KEGG or MetaCyc, so a group may be only a fragment of its pathway.

1. ATP:cob(I)yrinic acid-a,c-diamide Cobeta-adenosyltransferase, EC 2.5.1.17
   ATP + H+ + Cob(I)yrinate diamide ⇌ Triphosphate + Adenosyl cobyrinate diamide  (cytosol)
   Genes: HL41_RS07125
   KEGG R05220

2. ATP:cobinamide Cobeta-adenosyltransferase, EC 2.5.1.17
   ATP + H+ + Cobinamide ⇌ Triphosphate + Adenosyl cobinamide  (cytosol)
   Genes: HL41_RS07125
   KEGG R07268

3. Adenosyl cobinamide kinase, EC 2.7.1.156
   ATP + Adenosyl cobinamide → ADP + H+ + Adenosyl cobinamide phosphate  (cytosol)
   KEGG R05221

4. Adenosyl cobinamide phosphate guanyltransferase, EC 2.7.7.62
   GTP + Adenosyl cobinamide phosphate → PPi + H+ + Adenosylcobinamide-GDP  (cytosol)
   KEGG R05222

5. Adenosylcobalamin 5'-phosphate synthase, EC 2.7.8.26
   alpha-Ribazole + Adenosylcobinamide-GDP → H+ + GMP + Calomide  (cytosol)
   KEGG R05223

6. 5-aminolevulinate hydro-lyase (adding 5-aminolevulinate and cyclizing; porphobilinogen-forming), EC 4.2.1.24
   2 5-Aminolevulinate → 2 H2O + H+ + Porphobilinogen  (cytosol)
   Genes: HL41_RS02255
   KEGG R00036

7. porphobilinogen:(4-[2-carboxyethyl]-3-[carboxymethyl]pyrrol-2-yl)methyltransferase (hydrolysing), EC 2.5.1.61, 4.3.1.8
   H2O + 4 Porphobilinogen → 4 NH3 + Hydroxymethylbilane  (cytosol)
   Genes: HL41_RS03530
   KEGG R00084

8. Hydroxymethylbilane hydro-lyase(cyclizing), EC 4.2.1.75
   Hydroxymethylbilane ⇌ H2O + UroporphyrinogenIII  (cytosol)
   Genes: HL41_RS03525
   KEGG R03165

9. Uroporphyrinogen-III carboxy-lyase, EC 4.1.1.37
   4 H+ + UroporphyrinogenIII → 4 CO2 + CoproporphyrinogenIII  (cytosol)
   KEGG R03197

10. Coproporphyrinogen:oxygen oxidoreductase(decarboxylating), EC 1.3.3.3
   O2 + 2 H+ + CoproporphyrinogenIII ⇌ 2 H2O + 2 CO2 + ProtoporphyrinogenIX  (cytosol)
   Genes: HL41_RS00145
   KEGG R03220

11. Protoporphyrinogen-IX:oxygen oxidoreductase, EC 1.3.3.4
   3 O2 + 2 ProtoporphyrinogenIX → 6 H2O + 2 Protoporphyrin  (cytosol)
   KEGG R03222

12. protoheme ferro-lyase (protoporphyrin-forming), EC 4.99.1.1
   Protoporphyrin + Fe2+ → Heme + 2 H+  (cytosol)
   KEGG R00310

13. (S)-4-Amino-5-oxopentanoate 4,5-aminomutase, EC 5.4.3.8
   5-Aminolevulinate ⇌ L-Glutamate1-semialdehyde  (cytosol)
   Genes: HL41_RS00470
   KEGG R02272

14. L-glutamate-semialdehyde: NADP+ oxidoreductase(L-glutamyl-tRNA(Glu)-forming), EC 1.2.1.70
   NADPH + H+ + L-Glutamyl-tRNA-Glu ⇌ NADP + L-Glutamate1-semialdehyde + tRNA-Glu  (cytosol)
   Genes: HL41_RS06295
   KEGG R04109

15. L-Glutamate:tRNA(Glu) ligase (AMP-forming), EC 6.1.1.17, 6.1.1.24
   ATP + L-Glutamate + tRNA-Glu → PPi + AMP + H+ + L-Glutamyl-tRNA-Glu  (cytosol)
   Genes: HL41_RS03020
   KEGG R05578

16. Fe(II):oxygen oxidoreductase, EC 1.16.3.1
   O2 + 4 H+ + 4 Fe2+ ⇌ 2 H2O + 4 fe3  (cytosol)
   Genes: HL41_RS07670
   KEGG R00078

17. Nicotinate-nucleotide:dimethylbenzimidazole phospho-D-ribosyltransferase, EC 2.4.2.21
   Nicotinate ribonucleotide + Dimethylbenzimidazole → H+ + Niacin + alpha-Ribazole 5'-phosphate  (cytosol)
   KEGG R04148

18. alpha-ribazole 5-phosphate phosphatase, EC 3.1.3.73
   H2O + alpha-Ribazole 5'-phosphate → Phosphate + alpha-Ribazole  (cytosol)
   KEGG R04594

19. S-Adenosyl-L-methionine:uroporphyrin-III C-methyltransferase, EC 1.3.1.76
   NAD + Precorrin 2 → NADH + 2 H+ + Sirohydrochlorin  (cytosol)
   KEGG R03947

20. S-Adenosyl-L-methionine:uroporphyrin-III C-methyltransferase, EC 4.99.1.4
   Sirohydrochlorin + Fe2+ → 2 H+ + Siroheme  (cytosol)
   KEGG R02864

Genes: HL41_RS03530, HL41_RS03525, HL41_RS07125, HL41_RS03020, HL41_RS02255, HL41_RS00470, HL41_RS00145, HL41_RS07670, HL41_RS06295

Subsystem: Porphyrin and chlorophyll metabolism